A KEGG organism pathway
Organism: Flavobacteriaceae bacterium UJ101 (Prokaryotes > Bacteria > Bacteroidota > unclassified Flavobacteriaceae) (part 3 of 6)
The steps and any description are KEGG's general ones. This genome's genes are matched to them by orthology.

Reaction sequence 43 (genes listed for only part of it):
4) 2,5-Diamino-6-(5'-triphosphoryl-3',4'-trihydroxy-2'-oxopentyl)-amino-4-oxopyrimidine <=> 7,8-Dihydroneopterin 3'-triphosphate. 7,8-Dihydroneopterin 3'-triphosphate + H2O <=> 2,5-Diamino-6-(5'-triphosphoryl-3',4'-trihydroxy-2'-oxopentyl)-amino-4-oxopyrimidine (R04639, EC 3.5.4.16). Catalysed by GTP cyclohydrolase IA: GCH1|folE.
5) 7,8-Dihydroneopterin 3'-triphosphate <=> Dihydroneopterin phosphate. Reaction R04638. No gene is listed for this step.
6) Dihydroneopterin phosphate <=> 7,8-Dihydroneopterin. Reaction R04621. No gene is listed for this step.
7) 7,8-Dihydroneopterin <=> 6-(Hydroxymethyl)-7,8-dihydropterin. 7,8-Dihydroneopterin <=> Glycolaldehyde + 6-(Hydroxymethyl)-7,8-dihydropterin (R03504, EC 4.1.2.25). Catalysed by 7,8-dihydroneopterin aldolase/epimerase/oxygenase: folB (UJ101_01034).
8) 6-(Hydroxymethyl)-7,8-dihydropterin <=> 6-Hydroxymethyl-7,8-dihydropterin diphosphate. Reaction R03503. No gene is listed for this step.
9) From the product of step 7: 6-(Hydroxymethyl)-7,8-dihydropterin <=> Dihydropteroate. 6-(Hydroxymethyl)-7,8-dihydropterin + 4-Aminobenzoate <=> Dihydropteroate + H2O (R03066, EC 2.5.1.15). Catalysed by dihydropteroate synthase: folP (UJ101_00719).
10) From the product of step 8: 6-Hydroxymethyl-7,8-dihydropterin diphosphate <=> Dihydropteroate. 6-Hydroxymethyl-7,8-dihydropterin diphosphate + 4-Aminobenzoate <=> Diphosphate + Dihydropteroate (R03067, EC 2.5.1.15). Catalysed by dihydropteroate synthase: folP.
11) Dihydropteroate <=> Dihydrofolate. ATP + Dihydropteroate + L-Glutamate <=> ADP + Orthophosphate + Dihydrofolate (R02237, EC 6.3.2.12, 6.3.2.17). Catalysed by dihydrofolate synthase / folylpolyglutamate synthase: folC (UJ101_01779).
12) Dihydrofolate <=> Tetrahydrofolate. Tetrahydrofolate + NAD+ <=> Dihydrofolate + NADH + H+ (R00936, EC 1.5.1.3). Catalysed by dihydrofolate reductase: folA (UJ101_02534). Alternatively: Tetrahydrofolate + NADP+ <=> Dihydrofolate + NADPH + H+ (R00939, EC 1.5.1.3). Catalysed by dihydrofolate reductase: folA.

Reaction sequence 44 (genes listed for only part of it):
1) 5-Phospho-alpha-D-ribose 1-diphosphate + L-Glutamine <=> 5-Phosphoribosylamine. 5-Phosphoribosylamine + Diphosphate + L-Glutamate <=> L-Glutamine + 5-Phospho-alpha-D-ribose 1-diphosphate + H2O (R01072, EC 2.4.2.14). Catalysed by amidophosphoribosyltransferase: UJ101_02612.
2) 5-Phosphoribosylamine <=> 5'-Phosphoribosylglycinamide. ATP + 5-Phosphoribosylamine + Glycine <=> ADP + Orthophosphate + 5'-Phosphoribosylglycinamide (R04144, EC 6.3.4.13). Catalysed by phosphoribosylamine---glycine ligase: purD (UJ101_00066).
3) 5'-Phosphoribosylglycinamide <=> 5'-Phosphoribosyl-N-formylglycinamide. 10-Formyltetrahydrofolate + 5'-Phosphoribosylglycinamide <=> Tetrahydrofolate + 5'-Phosphoribosyl-N-formylglycinamide (R04325, EC 2.1.2.2). Catalysed by phosphoribosylglycinamide formyltransferase 1: purN (UJ101_00069).
4) 5'-Phosphoribosyl-N-formylglycinamide <=> 2-(Formamido)-N1-(5'-phosphoribosyl)acetamidine. ATP + 5'-Phosphoribosyl-N-formylglycinamide + L-Glutamine + H2O <=> ADP + Orthophosphate + 2-(Formamido)-N1-(5'-phosphoribosyl)acetamidine + L-Glutamate (R04463, EC 6.3.5.3). Catalysed by phosphoribosylformylglycinamidine synthase: purL|PFAS (UJ101_02608).
5) 2-(Formamido)-N1-(5'-phosphoribosyl)acetamidine <=> Aminoimidazole ribotide. ATP + 2-(Formamido)-N1-(5'-phosphoribosyl)acetamidine <=> ADP + Orthophosphate + Aminoimidazole ribotide (R04208, EC 6.3.3.1). Catalysed by phosphoribosylformylglycinamidine cyclo-ligase: purM (UJ101_02614).
6) Aminoimidazole ribotide <=> 5-Carboxyamino-1-(5-phospho-D-ribosyl)imidazole. Reaction R07404. No gene is listed for this step.
7) 5-Carboxyamino-1-(5-phospho-D-ribosyl)imidazole <=> 1-(5-Phospho-D-ribosyl)-5-amino-4-imidazolecarboxylate (R07405, EC 5.4.99.18). Catalysed by 5-(carboxyamino)imidazole ribonucleotide mutase: purE (UJ101_02609).
8) 1-(5-Phospho-D-ribosyl)-5-amino-4-imidazolecarboxylate <=> 1-(5'-Phosphoribosyl)-5-amino-4-(N-succinocarboxamide)-imidazole. ATP + 1-(5-Phospho-D-ribosyl)-5-amino-4-imidazolecarboxylate + L-Aspartate <=> ADP + Orthophosphate + 1-(5'-Phosphoribosyl)-5-amino-4-(N-succinocarboxamide)-imidazole (R04591, EC 6.3.2.6). Catalysed by phosphoribosylaminoimidazole-succinocarboxamide synthase: purC (UJ101_02610).
9) 1-(5'-Phosphoribosyl)-5-amino-4-(N-succinocarboxamide)-imidazole <=> 1-(5'-Phosphoribosyl)-5-amino-4-imidazolecarboxamide. 1-(5'-Phosphoribosyl)-5-amino-4-(N-succinocarboxamide)-imidazole <=> Fumarate + 1-(5'-Phosphoribosyl)-5-amino-4-imidazolecarboxamide (R04559, EC 4.3.2.2). Catalysed by adenylosuccinate lyase: purB|ADSL.
10) 1-(5'-Phosphoribosyl)-5-amino-4-imidazolecarboxamide <=> 1-(5'-Phosphoribosyl)-5-formamido-4-imidazolecarboxamide. 10-Formyltetrahydrofolate + 1-(5'-Phosphoribosyl)-5-amino-4-imidazolecarboxamide <=> Tetrahydrofolate + 1-(5'-Phosphoribosyl)-5-formamido-4-imidazolecarboxamide (R04560, EC 2.1.2.3). Catalysed by phosphoribosylaminoimidazolecarboxamide formyltransferase / IMP cyclohydrolase: purH (UJ101_00068).
11) 1-(5'-Phosphoribosyl)-5-formamido-4-imidazolecarboxamide <=> IMP. IMP + H2O <=> 1-(5'-Phosphoribosyl)-5-formamido-4-imidazolecarboxamide (R01127, EC 3.5.4.10). Catalysed by phosphoribosylaminoimidazolecarboxamide formyltransferase / IMP cyclohydrolase: purH.

Reaction sequence 45 (genes listed for only part of it):
1) UDP-N-acetyl-alpha-D-glucosamine <=> UDP-3-O-(3-hydroxytetradecanoyl)-N-acetylglucosamine. (3R)-3-Hydroxytetradecanoyl-[acyl-carrier protein] + UDP-N-acetyl-alpha-D-glucosamine <=> Acyl-carrier protein + UDP-3-O-(3-hydroxytetradecanoyl)-N-acetylglucosamine (R04567, EC 2.3.1.129). Catalysed by UDP-N-acetylglucosamine acyltransferase: lpxA (UJ101_02408).
2) UDP-3-O-(3-hydroxytetradecanoyl)-N-acetylglucosamine <=> UDP-3-O-(3-hydroxytetradecanoyl)-D-glucosamine. UDP-3-O-(3-hydroxytetradecanoyl)-N-acetylglucosamine + H2O <=> UDP-3-O-(3-hydroxytetradecanoyl)-D-glucosamine + Acetate (R04587, EC 3.5.1.108). Catalysed by UDP-3-O-[3-hydroxymyristoyl] N-acetylglucosamine deacetylase / 3-hydroxyacyl-[acyl-carrier-protein] dehydratase: lpxC-fabZ.
3) UDP-3-O-(3-hydroxytetradecanoyl)-D-glucosamine <=> UDP-2,3-bis(3-hydroxytetradecanoyl)glucosamine. UDP-3-O-(3-hydroxytetradecanoyl)-D-glucosamine + (3R)-3-Hydroxytetradecanoyl-[acyl-carrier protein] <=> UDP-2,3-bis(3-hydroxytetradecanoyl)glucosamine + Acyl-carrier protein (R04550, EC 2.3.1.191). Catalysed by UDP-3-O-[3-hydroxymyristoyl] glucosamine N-acyltransferase: lpxD (UJ101_02406), UJ101_02410.
4) UDP-2,3-bis(3-hydroxytetradecanoyl)glucosamine <=> Lipid X. UDP-2,3-bis(3-hydroxytetradecanoyl)glucosamine + H2O <=> UMP + Lipid X (R04549, EC 3.6.1.54). Catalysed by UDP-2,3-diacylglucosamine hydrolase: lpxH (UJ101_01305).
5) UDP-2,3-bis(3-hydroxytetradecanoyl)glucosamine + Lipid X <=> Lipid A disaccharide. UDP-2,3-bis(3-hydroxytetradecanoyl)glucosamine + Lipid X <=> UDP + Lipid A disaccharide (R04606, EC 2.4.1.182). Catalysed by lipid-A-disaccharide synthase: UJ101_02109.
6) Lipid A disaccharide <=> 2,3,2'3'-Tetrakis(3-hydroxytetradecanoyl)-D-glucosaminyl-1,6-beta-D-glucosamine 1,4'-bisphosphate. ATP + Lipid A disaccharide <=> ADP + 2,3,2'3'-Tetrakis(3-hydroxytetradecanoyl)-D-glucosaminyl-1,6-beta-D-glucosamine 1,4'-bisphosphate (R04657, EC 2.7.1.130). Catalysed by tetraacyldisaccharide 4'-kinase: lpxK (UJ101_02335).
7) 2,3,2'3'-Tetrakis(3-hydroxytetradecanoyl)-D-glucosaminyl-1,6-beta-D-glucosamine 1,4'-bisphosphate <=> 3-Deoxy-D-manno-octulosonyl-lipid IV(A). 2,3,2'3'-Tetrakis(3-hydroxytetradecanoyl)-D-glucosaminyl-1,6-beta-D-glucosamine 1,4'-bisphosphate + CMP-3-deoxy-D-manno-octulosonate <=> 3-Deoxy-D-manno-octulosonyl-lipid IV(A) + CMP (R04658, EC 2.4.99.12). Catalysed by 3-deoxy-D-manno-octulosonic-acid transferase: kdtA|waaA (UJ101_01810).
8) 3-Deoxy-D-manno-octulosonyl-lipid IV(A) <=> KDO2-lipid IVA. 3-Deoxy-D-manno-octulosonyl-lipid IV(A) + CMP-3-deoxy-D-manno-octulosonate <=> KDO2-lipid IVA + CMP (R05074, EC 2.4.99.13). Catalysed by 3-deoxy-D-manno-octulosonic-acid transferase: kdtA|waaA.
9) KDO2-lipid IVA <=> Lauroyl-KDO2-lipid IV(A). Dodecanoyl-[acyl-carrier protein] + KDO2-lipid IVA <=> Lauroyl-KDO2-lipid IV(A) + Acyl-carrier protein (R05146, EC 2.3.1.241). Catalysed by Kdo2-lipid IVA lauroyltransferase/acyltransferase: lpxL|htrB (UJ101_00047), UJ101_00048.
10) Lauroyl-KDO2-lipid IV(A) <=> KDO2-lipid A. Reaction R05075. No gene is listed for this step.

Reaction sequence 46 (genes listed for only part of it):
1) alpha-D-Glucose <=> alpha-D-Glucose 6-phosphate. Reaction R01786 or R02189 or R09085. No gene is listed for this step.
2) alpha-D-Glucose 6-phosphate <=> D-Fructose 6-phosphate (R13199, EC 5.3.1.9). Catalysed by glucose-6-phosphate isomerase: GPI|pgi (UJ101_01036).
3) D-Fructose 6-phosphate <=> D-Fructose 1,6-bisphosphate. ATP + D-Fructose 6-phosphate <=> ADP + D-Fructose 1,6-bisphosphate (R00756, EC 2.7.1.11). Catalysed by 6-phosphofructokinase 1: pfkA|PFK (UJ101_02254).
4) D-Fructose 1,6-bisphosphate <=> Glycerone phosphate + D-Glyceraldehyde 3-phosphate. Reaction R01068 (FBA|fbaA), as in step 7 of reaction sequence 8.
5) Glycerone phosphate <=> D-Glyceraldehyde 3-phosphate. Reaction R01015 (UJ101_01809), as in step 6 of reaction sequence 8.
6) D-Glyceraldehyde 3-phosphate <=> 3-Phospho-D-glyceroyl phosphate. Reaction R01061 (GAPDH|gapA, UJ101_00764, UJ101_02255), as in step 5 of reaction sequence 8.
7) 3-Phospho-D-glyceroyl phosphate <=> 3-Phospho-D-glycerate. Reaction R01512 (PGK|pgk), as in step 4 of reaction sequence 8.
8) 3-Phospho-D-glycerate <=> 2-Phospho-D-glycerate. Reaction R01518 (gpmI), as in step 3 of reaction sequence 8.
9) 2-Phospho-D-glycerate <=> Phosphoenolpyruvate. Reaction R00658 (ENO|eno), as in step 2 of reaction sequence 8.
10) Phosphoenolpyruvate <=> Pyruvate. ATP + Pyruvate <=> ADP + Phosphoenolpyruvate (R00200, EC 2.7.1.40). Catalysed by pyruvate kinase: PK|pyk (UJ101_01099).

Reaction sequence 47 (genes listed for only part of it):
1) L-Aspartate <=> 4-Phospho-L-aspartate. Reaction R00480 (lysC, UJ101_02281, thrA), as in step 1 of reaction sequence 6.
2) 4-Phospho-L-aspartate <=> L-Aspartate 4-semialdehyde. Reaction R02291 (asd), as in step 2 of reaction sequence 6.
3) L-Aspartate 4-semialdehyde <=> (2S,4S)-4-Hydroxy-2,3,4,5-tetrahydrodipicolinate. Reaction R10147 (dapA), as in step 3 of reaction sequence 6.
4) (2S,4S)-4-Hydroxy-2,3,4,5-tetrahydrodipicolinate <=> 2,3,4,5-Tetrahydrodipicolinate. Reaction R04198 (dapB), as in step 4 of reaction sequence 6. Alternatively: Reaction R04199 (dapB), as in step 4 of reaction sequence 6.
5) 2,3,4,5-Tetrahydrodipicolinate <=> N-Succinyl-2-L-amino-6-oxoheptanedioate. Succinyl-CoA + 2,3,4,5-Tetrahydrodipicolinate + H2O <=> CoA + N-Succinyl-2-L-amino-6-oxoheptanedioate (R04365, EC 2.3.1.117). Catalysed by 2,3,4,5-tetrahydropyridine-2,6-dicarboxylate N-succinyltransferase: dapD (UJ101_00422).
6) N-Succinyl-2-L-amino-6-oxoheptanedioate <=> N-Succinyl-LL-2,6-diaminoheptanedioate. N-Succinyl-LL-2,6-diaminoheptanedioate + 2-Oxoglutarate <=> N-Succinyl-2-L-amino-6-oxoheptanedioate + L-Glutamate (R04475, EC 2.6.1.17). Catalysed by acetylornithine/N-succinyldiaminopimelate aminotransferase: argD (UJ101_00164), UJ101_02627.
7) N-Succinyl-LL-2,6-diaminoheptanedioate <=> LL-2,6-Diaminoheptanedioate. Reaction R02734. No gene is listed for this step.
8) LL-2,6-Diaminoheptanedioate <=> meso-2,6-Diaminoheptanedioate. Reaction R02735 (dapF), as in step 6 of reaction sequence 6.
9) meso-2,6-Diaminoheptanedioate <=> L-Lysine. Reaction R00451 (lysA), as in step 7 of reaction sequence 6.

Reaction sequence 48 (genes listed for only part of it):
1) Acetyl-CoA <=> Pyruvate. Reaction R01196 or R10866. No gene is listed for this step.
2) Pyruvate <=> Phosphoenolpyruvate. Reaction R00199 or R00206. No gene is listed for this step.
3) Phosphoenolpyruvate <=> Oxaloacetate. Orthophosphate + Oxaloacetate <=> H2O + Phosphoenolpyruvate + CO2 (R00345, EC 4.1.1.31). Catalysed by phosphoenolpyruvate carboxylase: ppc (UJ101_01369).
* Alternative to steps 2-3: Pyruvate <=> Oxaloacetate. ATP + Pyruvate + HCO3- <=> ADP + Orthophosphate + Oxaloacetate (R00344, EC 6.4.1.1). Catalysed by pyruvate carboxylase: pycA (UJ101_00183).
4) Oxaloacetate <=> (S)-Malate. Reaction R00342 (mdh), as in step 10 of reaction sequence 2.
5) (S)-Malate <=> Fumarate. Reaction R01082 (fumC), as in step 9 of reaction sequence 2.
6) Fumarate <=> Succinate. Reaction R02164 (sdhA|frdA, sdhB|frdB, UJ101_01967), as in step 8 of reaction sequence 2.
7) Succinate <=> Succinyl-CoA. Reaction R00405 (sucD, sucC), as in step 7 of reaction sequence 2.
8) Succinyl-CoA <=> 2-Oxoglutarate. Reaction R01197. No gene is listed for this step.
9) 2-Oxoglutarate <=> Isocitrate. Reaction R00267 (IDH1|IDH2|icd), as in step 3 of reaction sequence 2.
10) Isocitrate <=> cis-Aconitate. Reaction R01900 (ACO|acnA), as in step 2 of reaction sequence 2.
11) cis-Aconitate <=> Citrate. Reaction R01325 (ACO|acnA), as in step 2 of reaction sequence 2.
12) Citrate <=> (3S)-Citryl-CoA. Reaction R01322. No gene is listed for this step.
13) (3S)-Citryl-CoA <=> Oxaloacetate + Acetyl-CoA. Reaction R00354. No gene is listed for this step.

Reaction sequence 49 (genes listed for only part of it):
1) GTP <=> 2,5-Diamino-6-(5-phospho-D-ribosylamino)pyrimidin-4(3H)-one. GTP + 4 H2O <=> Formate + 2,5-Diamino-6-(5-phospho-D-ribosylamino)pyrimidin-4(3H)-one + 2 Orthophosphate (R00425, EC 3.5.4.25). Catalysed by 3,4-dihydroxy 2-butanone 4-phosphate synthase / GTP cyclohydrolase II: ribBA (UJ101_02419).
2) 2,5-Diamino-6-(5-phospho-D-ribosylamino)pyrimidin-4(3H)-one <=> 5-Amino-6-(5'-phosphoribosylamino)uracil. 2,5-Diamino-6-(5-phospho-D-ribosylamino)pyrimidin-4(3H)-one + H2O <=> 5-Amino-6-(5'-phosphoribosylamino)uracil + Ammonia (R03459, EC 3.5.4.26). Catalysed by diaminohydroxyphosphoribosylaminopyrimidine deaminase / 5-amino-6-(5-phosphoribosylamino)uracil reductase: ribD (UJ101_00257).
3) 5-Amino-6-(5'-phosphoribosylamino)uracil <=> 5-Amino-6-(5'-phospho-D-ribitylamino)uracil. 5-Amino-6-(5'-phospho-D-ribitylamino)uracil + NADP+ <=> 5-Amino-6-(5'-phosphoribosylamino)uracil + NADPH + H+ (R03458, EC 1.1.1.193). Catalysed by diaminohydroxyphosphoribosylaminopyrimidine deaminase / 5-amino-6-(5-phosphoribosylamino)uracil reductase: ribD.
4) 5-Amino-6-(5'-phospho-D-ribitylamino)uracil <=> 5-Amino-6-(1-D-ribitylamino)uracil. Reaction R07280. No gene is listed for this step.
5) New starting compound: D-Ribulose 5-phosphate <=> L-3,4-Dihydroxybutan-2-one 4-phosphate. D-Ribulose 5-phosphate <=> L-3,4-Dihydroxybutan-2-one 4-phosphate + Formate (R07281, EC 4.1.99.12). Catalysed by 3,4-dihydroxy 2-butanone 4-phosphate synthase / GTP cyclohydrolase II: ribBA.
6) 5-Amino-6-(1-D-ribitylamino)uracil + L-3,4-Dihydroxybutan-2-one 4-phosphate <=> 6,7-Dimethyl-8-(D-ribityl)lumazine. 5-Amino-6-(1-D-ribitylamino)uracil + L-3,4-Dihydroxybutan-2-one 4-phosphate <=> 6,7-Dimethyl-8-(D-ribityl)lumazine + 2 H2O + Orthophosphate (R04457, EC 2.5.1.78). Catalysed by 6,7-dimethyl-8-ribityllumazine synthase: ribH|RIB4 (UJ101_02325).
7) 6,7-Dimethyl-8-(D-ribityl)lumazine <=> Riboflavin. 2 6,7-Dimethyl-8-(D-ribityl)lumazine <=> Riboflavin + 5-Amino-6-(1-D-ribitylamino)uracil (R00066, EC 2.5.1.9). Catalysed by riboflavin synthase: ribE|RIB5 (UJ101_01723).
8) Riboflavin <=> FMN. ATP + Riboflavin <=> ADP + FMN (R00549, EC 2.7.1.26). Catalysed by riboflavin kinase / FMN adenylyltransferase: ribF (UJ101_00850).
9) FMN <=> FAD. ATP + FMN <=> Diphosphate + FAD (R00161, EC 2.7.7.2). Catalysed by riboflavin kinase / FMN adenylyltransferase: ribF.

Reaction sequence 50 (genes listed for only part of it):
1) Chorismate <=> Isochorismate (R01717, EC 5.4.4.2). Catalysed by isochorismate synthase: entC (UJ101_00652).
2) Isochorismate <=> 2-Succinyl-5-enolpyruvyl-6-hydroxy-3-cyclohexene-1-carboxylate. Isochorismate + 2-Oxoglutarate <=> 2-Succinyl-5-enolpyruvyl-6-hydroxy-3-cyclohexene-1-carboxylate + CO2 (R08165, EC 2.2.1.9). Catalysed by 2-succinyl-5-enolpyruvyl-6-hydroxy-3-cyclohexene-1-carboxylate synthase: menD (UJ101_02476).
3) 2-Succinyl-5-enolpyruvyl-6-hydroxy-3-cyclohexene-1-carboxylate <=> (1R,6R)-6-Hydroxy-2-succinylcyclohexa-2,4-diene-1-carboxylate. Reaction R08166. No gene is listed for this step.
4) (1R,6R)-6-Hydroxy-2-succinylcyclohexa-2,4-diene-1-carboxylate <=> 2-Succinylbenzoate. 2-Succinylbenzoate + H2O <=> (1R,6R)-6-Hydroxy-2-succinylcyclohexa-2,4-diene-1-carboxylate (R04031, EC 4.2.1.113). Catalysed by o-succinylbenzoate synthase: menC (UJ101_02562).
5) 2-Succinylbenzoate <=> 2-Succinylbenzoyl-CoA. ATP + 2-Succinylbenzoate + CoA <=> AMP + Diphosphate + 2-Succinylbenzoyl-CoA (R04030, EC 6.2.1.26). Catalysed by o-succinylbenzoate---CoA ligase: menE (UJ101_02560).
6) 2-Succinylbenzoyl-CoA <=> 1,4-Dihydroxy-2-naphthoyl-CoA. 2-Succinylbenzoyl-CoA <=> 1,4-Dihydroxy-2-naphthoyl-CoA + H2O (R07263, EC 4.1.3.36). Catalysed by naphthoate synthase: UJ101_01875.
7) 1,4-Dihydroxy-2-naphthoyl-CoA <=> 1,4-Dihydroxy-2-naphthoate. 1,4-Dihydroxy-2-naphthoyl-CoA + H2O <=> 1,4-Dihydroxy-2-naphthoate + CoA (R07262, EC 3.1.2.28). Catalysed by 1,4-dihydroxy-2-naphthoyl-CoA hydrolase: menI (UJ101_00653).
8) 1,4-Dihydroxy-2-naphthoate + all-trans-Polyprenyl diphosphate <=> Demethylmenaquinol. all-trans-Polyprenyl diphosphate + 1,4-Dihydroxy-2-naphthoate <=> Demethylmenaquinol + Diphosphate + CO2 (R10757, EC 2.5.1.74). Catalysed by 1,4-dihydroxy-2-naphthoate polyprenyltransferase: menA (UJ101_02437).
9) Demethylmenaquinol <=> Menaquinol. Demethylmenaquinol + S-Adenosyl-L-methionine <=> Menaquinol + S-Adenosyl-L-homocysteine (R09736, EC 2.1.1.163). Catalysed by demethylmenaquinone methyltransferase / 2-methoxy-6-polyprenyl-1,4-benzoquinol methylase: ubiE (UJ101_01854).

Reaction sequence 51 (genes listed for only part of it):
1) L-Aspartate <=> 4-Phospho-L-aspartate. Reaction R00480 (lysC, UJ101_02281, thrA), as in step 1 of reaction sequence 6.
2) 4-Phospho-L-aspartate <=> L-Aspartate 4-semialdehyde. Reaction R02291 (asd), as in step 2 of reaction sequence 6.
3) L-Aspartate 4-semialdehyde <=> L-Homoserine. Reaction R01773 (thrA), as in step 3 of reaction sequence 12. Alternatively: Reaction R01775 (thrA), as in step 3 of reaction sequence 12.
4) L-Homoserine <=> O-Succinyl-L-homoserine. Reaction R01777. No gene is listed for this step.
5) O-Succinyl-L-homoserine <=> L-Cystathionine. Reaction R03260. No gene is listed for this step.
6) From the product of step 3: L-Homoserine <=> O-Phospho-L-homoserine. Reaction R01771 (thrB1), as in step 4 of reaction sequence 12.
7) O-Phospho-L-homoserine <=> L-Cystathionine. Reaction R13363. No gene is listed for this step.
8) L-Cystathionine <=> L-Homocysteine. L-Cystathionine + H2O <=> L-Homocysteine + Ammonia + Pyruvate (R01286, EC 4.4.1.13). Catalysed by cysteine-S-conjugate beta-lyase: patB|malY (UJ101_00404), UJ101_02652.
9) L-Homocysteine <=> L-Methionine. 5-Methyltetrahydrofolate + L-Homocysteine <=> Tetrahydrofolate + L-Methionine (R00946, EC 2.1.1.13). Catalysed by 5-methyltetrahydrofolate--homocysteine methyltransferase: metH|MTR (UJ101_00792), UJ101_00793.

Reaction sequence 52 (genes listed for only part of it):
1) L-Glutamyl-tRNA(Glu) <=> (S)-4-Amino-5-oxopentanoate. Reaction R04109 (hemA), as in step 2 of reaction sequence 4.
2) (S)-4-Amino-5-oxopentanoate <=> 5-Aminolevulinate. Reaction R02272 (hemL), as in step 3 of reaction sequence 4.
3) 5-Aminolevulinate <=> Porphobilinogen. Reaction R00036 (hemB|ALAD), as in step 4 of reaction sequence 4.
4) Porphobilinogen <=> Hydroxymethylbilane. Reaction R00084 (hemC|HMBS), as in step 5 of reaction sequence 4.
5) Hydroxymethylbilane <=> Uroporphyrinogen III. Reaction R03165 (hemD|UROS, UJ101_01671), as in step 6 of reaction sequence 4.
6) Uroporphyrinogen III <=> Precorrin 2. 2 S-Adenosyl-L-methionine + Uroporphyrinogen III <=> 2 S-Adenosyl-L-homocysteine + Precorrin 2 (R03194, EC 2.1.1.107). Catalysed by uroporphyrin-III C-methyltransferase: cysG (UJ101_00249).
7) Precorrin 2 <=> Sirohydrochlorin. Precorrin 2 + NAD+ <=> Sirohydrochlorin + NADH + H+ (R03947, EC 1.3.1.76). Catalysed by precorrin-2 dehydrogenase: MET8 (UJ101_00250).
8) Sirohydrochlorin <=> Siroheme. Reaction R02864. No gene is listed for this step.

Reaction sequence 53 (genes listed for only part of it):
1) Sulfur-carrier protein <=> Adenylyl-[sulfur-carrier protein]. Reaction R07459. No gene is listed for this step.
2) Adenylyl-[sulfur-carrier protein] <=> Thiocarboxy-[sulfur-carrier protein]. Reaction R07461. No gene is listed for this step.
3) New starting compound: L-Tyrosine <=> Iminoglycine. L-Tyrosine + S-Adenosyl-L-methionine + Reduced acceptor <=> Iminoglycine + 4-Cresol + 5'-Deoxyadenosine + L-Methionine + Acceptor (R10246, EC 4.1.99.19). Catalysed by 2-iminoacetate synthase: thiH (UJ101_02708).
4) 1-Deoxy-D-xylulose 5-phosphate + Iminoglycine + Thiocarboxy-[sulfur-carrier protein] <=> 2-[(2R,5Z)-2-Carboxy-4-methylthiazol-5(2H)-ylidene]ethyl phosphate. 1-Deoxy-D-xylulose 5-phosphate + Iminoglycine + Thiocarboxy-[sulfur-carrier protein] <=> 2-[(2R,5Z)-2-Carboxy-4-methylthiazol-5(2H)-ylidene]ethyl phosphate + Sulfur-carrier protein + 2 H2O (R10247, EC 2.8.1.10). Catalysed by thiazole synthase: thiG (UJ101_02707).
5) 2-[(2R,5Z)-2-Carboxy-4-methylthiazol-5(2H)-ylidene]ethyl phosphate <=> 2-(2-Carboxy-4-methylthiazol-5-yl)ethyl phosphate. Reaction R09977. No gene is listed for this step.
6) New starting compound: Aminoimidazole ribotide <=> 4-Amino-2-methyl-5-(phosphooxymethyl)pyrimidine. Aminoimidazole ribotide + S-Adenosyl-L-methionine <=> 4-Amino-2-methyl-5-(phosphooxymethyl)pyrimidine + 5'-Deoxyadenosine + L-Methionine + Formate + CO (R03472, EC 4.1.99.17). Catalysed by phosphomethylpyrimidine synthase: thiC (UJ101_02703).
7) 4-Amino-2-methyl-5-(phosphooxymethyl)pyrimidine <=> 4-Amino-5-hydroxymethyl-2-methylpyrimidine diphosphate. ATP + 4-Amino-2-methyl-5-(phosphooxymethyl)pyrimidine <=> ADP + 4-Amino-5-hydroxymethyl-2-methylpyrimidine diphosphate (R04509, EC 2.7.4.7). Catalysed by hydroxymethylpyrimidine/phosphomethylpyrimidine kinase: UJ101_02705.
8) 4-Amino-5-hydroxymethyl-2-methylpyrimidine diphosphate + 2-(2-Carboxy-4-methylthiazol-5-yl)ethyl phosphate <=> Thiamin monophosphate. 4-Amino-5-hydroxymethyl-2-methylpyrimidine diphosphate + 2-(2-Carboxy-4-methylthiazol-5-yl)ethyl phosphate <=> Thiamin monophosphate + Diphosphate + CO2 (R10712, EC 2.5.1.3). Catalysed by thiamine-phosphate pyrophosphorylase: thiE (UJ101_02704), UJ101_02706.
9) Thiamin monophosphate <=> Thiamin diphosphate. ATP + Thiamin monophosphate <=> ADP + Thiamin diphosphate (R00617, EC 2.7.4.16). Catalysed by thiamine-monophosphate kinase: thiL (UJ101_01006).

Reaction sequence 54 (genes listed for only part of it):
1) Malonyl-[acyl-carrier protein] <=> Malonyl-[acp] methyl ester. Reaction R09543. No gene is listed for this step.
2) Malonyl-[acp] methyl ester <=> 3-Ketoglutaryl-[acp] methyl ester. Malonyl-[acp] methyl ester + Malonyl-[acyl-carrier protein] <=> 3-Ketoglutaryl-[acp] methyl ester + CO2 + Acyl-carrier protein (R10115, EC 2.3.1.179). Catalysed by 3-oxoacyl-[acyl-carrier-protein] synthase II: fabF.
3) 3-Ketoglutaryl-[acp] methyl ester <=> 3-Hydroxyglutaryl-[acp] methyl ester. 3-Ketoglutaryl-[acp] methyl ester + NADPH + H+ <=> 3-Hydroxyglutaryl-[acp] methyl ester + NADP+ (R10116, EC 1.1.1.100). Catalysed by 3-oxoacyl-[acyl-carrier protein] reductase: fabG.
4) 3-Hydroxyglutaryl-[acp] methyl ester <=> Enoylglutaryl-[acp] methyl ester. Reaction R10117. No gene is listed for this step.
5) Enoylglutaryl-[acp] methyl ester <=> Glutaryl-[acp] methyl ester. Enoylglutaryl-[acp] methyl ester + NADPH + H+ <=> Glutaryl-[acp] methyl ester + NADP+ (R10118, EC 1.3.1.10). Catalysed by enoyl-[acyl-carrier protein] reductase I: fabI.
6) Glutaryl-[acp] methyl ester <=> 3-Ketopimeloyl-[acp] methyl ester. Glutaryl-[acp] methyl ester + Malonyl-[acyl-carrier protein] <=> 3-Ketopimeloyl-[acp] methyl ester + CO2 + Acyl-carrier protein (R10119, EC 2.3.1.179). Catalysed by 3-oxoacyl-[acyl-carrier-protein] synthase II: fabF.
7) 3-Ketopimeloyl-[acp] methyl ester <=> 3-Hydroxypimeloyl-[acp] methyl ester. 3-Ketopimeloyl-[acp] methyl ester + NADPH + H+ <=> 3-Hydroxypimeloyl-[acp] methyl ester + NADP+ (R10120, EC 1.1.1.100). Catalysed by 3-oxoacyl-[acyl-carrier protein] reductase: fabG.
8) 3-Hydroxypimeloyl-[acp] methyl ester <=> Enoylpimeloyl-[acp] methyl ester. Reaction R10121. No gene is listed for this step.
9) Enoylpimeloyl-[acp] methyl ester <=> Pimeloyl-[acyl-carrier protein] methyl ester. Enoylpimeloyl-[acp] methyl ester + NADPH + H+ <=> Pimeloyl-[acyl-carrier protein] methyl ester + NADP+ (R10122, EC 1.3.1.10). Catalysed by enoyl-[acyl-carrier protein] reductase I: fabI.
10) Pimeloyl-[acyl-carrier protein] methyl ester <=> Pimeloyl-[acyl-carrier protein]. Reaction R09725. No gene is listed for this step.

Reaction sequence 55 (genes listed for only part of it):
1) L-Glutamate <=> N-Acetyl-L-glutamate. Reaction R00259. No gene is listed for this step.
2) N-Acetyl-L-glutamate <=> N-Acetyl-L-glutamate 5-phosphate. ATP + N-Acetyl-L-glutamate <=> ADP + N-Acetyl-L-glutamate 5-phosphate (R02649, EC 2.7.2.8). Catalysed by acetylglutamate kinase: argB (UJ101_02618).
3) N-Acetyl-L-glutamate 5-phosphate <=> N-Acetyl-L-glutamate 5-semialdehyde. N-Acetyl-L-glutamate 5-semialdehyde + Orthophosphate + NADP+ <=> N-Acetyl-L-glutamate 5-phosphate + NADPH + H+ (R03443, EC 1.2.1.38). Catalysed by N-acetyl-gamma-glutamyl-phosphate reductase: argC (UJ101_02628).
4) N-Acetyl-L-glutamate 5-semialdehyde <=> N-Acetylornithine. N-Acetylornithine + 2-Oxoglutarate <=> N-Acetyl-L-glutamate 5-semialdehyde + L-Glutamate (R02283, EC 2.6.1.11). Catalysed by acetylornithine/N-succinyldiaminopimelate aminotransferase: argD, UJ101_02627.
5) N-Acetylornithine + Carbamoyl phosphate <=> N-Acetyl-L-citrulline. Reaction R07245. No gene is listed for this step.
6) N-Acetyl-L-citrulline <=> L-Citrulline. N-Acetyl-L-citrulline + H2O <=> Acetate + L-Citrulline (R09107, EC 3.5.1.16). Catalysed by acetylornithine deacetylase: argE (UJ101_02617).
7) L-Citrulline + L-Aspartate <=> N-(L-Arginino)succinate. ATP + L-Citrulline + L-Aspartate <=> AMP + Diphosphate + N-(L-Arginino)succinate (R01954, EC 6.3.4.5). Catalysed by argininosuccinate synthase: argG|ASS1 (UJ101_02629).
8) N-(L-Arginino)succinate <=> L-Arginine + Fumarate. N-(L-Arginino)succinate <=> Fumarate + L-Arginine (R01086, EC 4.3.2.1). Catalysed by argininosuccinate lyase: argH|ASL (UJ101_00880).

Reaction sequence 56 (genes listed for only part of it):
1) GTP <=> Formamidopyrimidine nucleoside triphosphate. Reaction R00428 (GCH1|folE), as in step 1 of reaction sequence 43.
2) Formamidopyrimidine nucleoside triphosphate <=> 2,5-Diaminopyrimidine nucleoside triphosphate. Reaction R05046 (GCH1|folE), as in step 2 of reaction sequence 43.
3) 2,5-Diaminopyrimidine nucleoside triphosphate <=> 2,5-Diamino-6-(5'-triphosphoryl-3',4'-trihydroxy-2'-oxopentyl)-amino-4-oxopyrimidine. Reaction R05048 (GCH1|folE), as in step 3 of reaction sequence 43.
4) 2,5-Diamino-6-(5'-triphosphoryl-3',4'-trihydroxy-2'-oxopentyl)-amino-4-oxopyrimidine <=> 7,8-Dihydroneopterin 3'-triphosphate. Reaction R04639 (GCH1|folE), as in step 4 of reaction sequence 43.
5) 7,8-Dihydroneopterin 3'-triphosphate <=> 6-Carboxy-5,6,7,8-tetrahydropterin. 7,8-Dihydroneopterin 3'-triphosphate + H2O <=> 6-Carboxy-5,6,7,8-tetrahydropterin + Acetaldehyde + Triphosphate (R09959, EC 4.1.2.50). Catalysed by 6-pyruvoyltetrahydropterin/6-carboxytetrahydropterin synthase: queD|ptpS|PTS (UJ101_01306), UJ101_01495.
6) 6-Carboxy-5,6,7,8-tetrahydropterin <=> 7-Carboxy-7-carbaguanine. 6-Carboxy-5,6,7,8-tetrahydropterin <=> 7-Carboxy-7-carbaguanine + Ammonia (R10002, EC 4.3.99.3). Catalysed by 7-carboxy-7-deazaguanine synthase: queE (UJ101_00788).
7) 7-Carboxy-7-carbaguanine <=> 7-Cyano-7-carbaguanine. Reaction R09978. No gene is listed for this step.
8) 7-Cyano-7-carbaguanine <=> 7-Aminomethyl-7-carbaguanine. Reaction R07605. No gene is listed for this step.

Reaction sequence 57 (genes listed for only part of it):
1) Phosphoenolpyruvate + D-Erythrose 4-phosphate <=> 2-Dehydro-3-deoxy-D-arabino-heptonate 7-phosphate. Reaction R01826. No gene is listed for this step.
2) 2-Dehydro-3-deoxy-D-arabino-heptonate 7-phosphate <=> 3-Dehydroquinate. 2-Dehydro-3-deoxy-D-arabino-heptonate 7-phosphate <=> 3-Dehydroquinate + Orthophosphate (R03083, EC 4.2.3.4). Catalysed by 3-dehydroquinate synthase: aroB (UJ101_02570).
3) 3-Dehydroquinate <=> 3-Dehydroshikimate. 3-Dehydroquinate <=> 3-Dehydroshikimate + H2O (R03084, EC 4.2.1.10). Catalysed by 3-dehydroquinate dehydratase II: aroQ|qutE (UJ101_00888).
4) 3-Dehydroshikimate <=> Shikimate. Reaction R02413. No gene is listed for this step.
5) Shikimate <=> Shikimate 3-phosphate. ATP + Shikimate <=> ADP + Shikimate 3-phosphate (R02412, EC 2.7.1.71). Catalysed by shikimate kinase: aroK|aroL (UJ101_00904).
6) Shikimate 3-phosphate <=> 5-O-(1-Carboxyvinyl)-3-phosphoshikimate. Phosphoenolpyruvate + Shikimate 3-phosphate <=> Orthophosphate + 5-O-(1-Carboxyvinyl)-3-phosphoshikimate (R03460, EC 2.5.1.19). Catalysed by 3-phosphoshikimate 1-carboxyvinyltransferase: UJ101_01937.
7) 5-O-(1-Carboxyvinyl)-3-phosphoshikimate <=> Chorismate. 5-O-(1-Carboxyvinyl)-3-phosphoshikimate <=> Chorismate + Orthophosphate (R01714, EC 4.2.3.5). Catalysed by chorismate synthase: aroC (UJ101_00593).

Reaction sequence 58:
1) UDP <=> dUDP. Reaction R02018 (nrdA|nrdE, UJ101_02648, nrdB|nrdF), as in step 7 of reaction sequence 7.
2) dUDP <=> dUTP. Reaction R02331 (ndk|NME), as in step 8 of reaction sequence 7.

The pathway described above: Metabolic pathways - Flavobacteriaceae bacterium UJ101
KEGG pathway fbu01100
